Reactions with no subsystem in an organism or community that the file does not name (part 32 of 453)
Subsystem of ATLASmodel_new (apachecolab/GEM-Generation-Pipeline), a genome-scale metabolic model of an organism or community that the file does not name. It holds 133845 reactions.

7065. R6980
   H2O + NAD+|NAD|Nicotinamideadenine dinucleotide|DPN|Diphosphopyridinenucleotide|Nadide| + Norbelladine <=> NADH|DPNH|Reducednicotinamide adenine dinucleotide| + H+ + Tyramine + 3,4-Dihydroxybenzaldehyde

7066. R7539
   H2O + NADP+|NADP|Nicotinamideadenine dinucleotide phosphate|beta-Nicotinamideadenine dinucleotide phosphate|TPN|Triphosphopyridinenucleotide| + Norbelladine <=> NADPH + H+ + Tyramine + 3,4-Dihydroxybenzaldehyde

7067. R8444
   H2O + Oxygen + Norbelladine <=> Hydrogen peroxide|H2O2|Oxydol| + Tyramine + 3,4-Dihydroxybenzaldehyde

7068. R9934
   Tyramine + FADH2 + 3,4-Dihydroxybenzaldehyde <=> H2O + FAD + Norbelladine

7069. R18624
   2 NADPH + Oxygen + H+ + 4'-O-Methylnorbelladine <=> H2O + 2 NADP+|NADP|Nicotinamideadenine dinucleotide phosphate|beta-Nicotinamideadenine dinucleotide phosphate|TPN|Triphosphopyridinenucleotide| + Methanol + Norbelladine

7070. R18284
   2 NADPH + Oxygen + H+ + Isoswertisin 2''-rhamnoside <=> H2O + 2 NADP+|NADP|Nicotinamideadenine dinucleotide phosphate|beta-Nicotinamideadenine dinucleotide phosphate|TPN|Triphosphopyridinenucleotide| + Methanol + Vitexin 2''-O-beta-L-rhamnoside

7071. R14562
   NADPH + Oxygen + H+ + Vitexin 2''-O-beta-L-rhamnoside <=> H2O + NADP+|NADP|Nicotinamideadenine dinucleotide phosphate|beta-Nicotinamideadenine dinucleotide phosphate|TPN|Triphosphopyridinenucleotide| + Vitexin 2''-O-beta-D-glucoside

7072. R15682
   NADH|DPNH|Reducednicotinamide adenine dinucleotide| + Oxygen + H+ + Vitexin 2''-O-beta-L-rhamnoside <=> H2O + NAD+|NAD|Nicotinamideadenine dinucleotide|DPN|Diphosphopyridinenucleotide|Nadide| + Vitexin 2''-O-beta-D-glucoside

7073. R1552
   NAD+|NAD|Nicotinamideadenine dinucleotide|DPN|Diphosphopyridinenucleotide|Nadide| + 3-Propylmalate <=> NADH|DPNH|Reducednicotinamide adenine dinucleotide| + CO2 + H+ + 2-Oxohexanoic acid

7074. R1554
   NAD+|NAD|Nicotinamideadenine dinucleotide|DPN|Diphosphopyridinenucleotide|Nadide| + 3-Ethylmalate <=> NADH|DPNH|Reducednicotinamide adenine dinucleotide| + CO2 + H+ + 2-Oxopentanoic acid

7075. R1556
   NAD+|NAD|Nicotinamideadenine dinucleotide|DPN|Diphosphopyridinenucleotide|Nadide| + 3-Hydroxy-L-glutamate <=> NADH|DPNH|Reducednicotinamide adenine dinucleotide| + CO2 + H+ + 2-Amino-3-oxobutanoate

7076. R1060
   NADPH + H+ + 2-Amino-3-oxobutanoate <=> NADP+|NADP|Nicotinamideadenine dinucleotide phosphate|beta-Nicotinamideadenine dinucleotide phosphate|TPN|Triphosphopyridinenucleotide| + L-Threonine

7077. R10537
   Hydrogen peroxide|H2O2|Oxydol| + L-Threonine <=> 2 H2O + 2-Amino-3-oxobutanoate

7078. R1599
   NADP+|NADP|Nicotinamideadenine dinucleotide phosphate|beta-Nicotinamideadenine dinucleotide phosphate|TPN|Triphosphopyridinenucleotide| + 3-Hydroxy-L-glutamate <=> NADPH + CO2 + H+ + 2-Amino-3-oxobutanoate

7079. R22755
   S-Adenosyl-L-methionine|S-Adenosylmethionine|AdoMet|SAM| + 2-Aminomalonate semialdehyde <=> S-Adenosyl-L-homocysteine|S-Adenosylhomocysteine| + H+ + 2-Amino-3-oxobutanoate

7080. R22693
   S-Adenosyl-L-methionine|S-Adenosylmethionine|AdoMet|SAM| + Orobol <=> S-Adenosyl-L-homocysteine|S-Adenosylhomocysteine| + H+ + Pratensein

7081. R22694
   S-Adenosyl-L-methionine|S-Adenosylmethionine|AdoMet|SAM| + Chrysin <=> S-Adenosyl-L-homocysteine|S-Adenosylhomocysteine| + H+ + Tectochrysin

7082. R22695
   S-Adenosyl-L-methionine|S-Adenosylmethionine|AdoMet|SAM| + Tangeretin <=> S-Adenosyl-L-homocysteine|S-Adenosylhomocysteine| + H+ + 2-(4-Ethoxyphenyl)-5,6,7,8-tetramethoxy-4H-1-benzopyran-4-one

7083. R24741
   S-Adenosyl-L-methionine|S-Adenosylmethionine|AdoMet|SAM| + Tangeretin <=> S-Adenosyl-L-homocysteine|S-Adenosylhomocysteine| + 2-(4-Ethoxyphenyl)-5,6,7,8-tetramethoxy-4H-1-benzopyran-4-one

7084. R22696
   S-Adenosyl-L-methionine|S-Adenosylmethionine|AdoMet|SAM| + Tricetin <=> S-Adenosyl-L-homocysteine|S-Adenosylhomocysteine| + H+ + 3'-O-Methyltricetin

7085. R14741
   H2O + NADP+|NADP|Nicotinamideadenine dinucleotide phosphate|beta-Nicotinamideadenine dinucleotide phosphate|TPN|Triphosphopyridinenucleotide| + 3'-O-Methyltricetin <=> NADPH + Oxygen + H+ + Chrysoeriol

7086. R5886
   NADH|DPNH|Reducednicotinamide adenine dinucleotide| + H+ + Chrysoeriol <=> NAD+|NAD|Nicotinamideadenine dinucleotide|DPN|Diphosphopyridinenucleotide|Nadide| + Homoeriodictyol

7087. R1560
   NAD+|NAD|Nicotinamideadenine dinucleotide|DPN|Diphosphopyridinenucleotide|Nadide| + 3beta-Hydroxy-4beta-methyl-5alpha-cholest-7-ene-4alpha-carboxylate <=> NADH|DPNH|Reducednicotinamide adenine dinucleotide| + CO2 + H+ + 4alpha-Methyl-5alpha-cholest-7-en-3-one

7088. R1266
   NADPH + H+ + 4alpha-Methyl-5alpha-cholest-7-en-3-one <=> NADP+|NADP|Nicotinamideadenine dinucleotide phosphate|beta-Nicotinamideadenine dinucleotide phosphate|TPN|Triphosphopyridinenucleotide| + Methostenol

7089. R11570
   NADH|DPNH|Reducednicotinamide adenine dinucleotide| + Oxygen + H+ + 4,4-Dimethyl-5alpha-cholest-7-en-3beta-ol <=> H2O + NAD+|NAD|Nicotinamideadenine dinucleotide|DPN|Diphosphopyridinenucleotide|Nadide| + Formaldehyde + Methostenol

7090. R1563
   NAD+|NAD|Nicotinamideadenine dinucleotide|DPN|Diphosphopyridinenucleotide|Nadide| + O-Phospho-4-hydroxy-L-threonine <=> NADH|DPNH|Reducednicotinamide adenine dinucleotide| + CO2 + H+ + 3-Amino-2-oxopropyl phosphate

7091. R1564
   NAD+|NAD|Nicotinamideadenine dinucleotide|DPN|Diphosphopyridinenucleotide|Nadide| + 2-Deoxy-5-keto-D-gluconic acid 6-phosphate <=> NADH|DPNH|Reducednicotinamide adenine dinucleotide| + CO2 + H+ + 3-Hydroxy-5-phosphonooxypentane-2,4-dione

7092. R1607
   NADP+|NADP|Nicotinamideadenine dinucleotide phosphate|beta-Nicotinamideadenine dinucleotide phosphate|TPN|Triphosphopyridinenucleotide| + 2-Deoxy-5-keto-D-gluconic acid 6-phosphate <=> NADPH + CO2 + H+ + 3-Hydroxy-5-phosphonooxypentane-2,4-dione

7093. R10353
   Hydrogen peroxide|H2O2|Oxydol| + 1-Deoxy-D-xylulose 5-phosphate <=> 2 H2O + 3-Hydroxy-5-phosphonooxypentane-2,4-dione

7094. R27592
   2-(alpha-Hydroxyethyl)thiamine diphosphate + Hydroxypyruvaldehyde phosphate <=> Thiamin diphosphate + 3-Hydroxy-5-phosphonooxypentane-2,4-dione

7095. R130865
   H2O + 3-Hydroxy-5-phosphonooxypentane-2,4-dione <=> 2-Phosphoglycolate + Hydroxyacetone

7096. R10989
   Oxygen + 8'-apo-beta-Carotenol <=> Hydroxyacetone + 9-cis-10'-Apo-beta-carotenal

7097. R11032
   Oxygen + 7,8-Dihydro-beta-carotene <=> Oxidized Latia luciferin + 9-cis-10'-Apo-beta-carotenal

7098. R11057
   Oxygen + all-trans-8'-Apo-beta-carotenal <=> Methylglyoxal + 9-cis-10'-Apo-beta-carotenal

7099. R11061
   Oxygen + 4'-Apo-beta,psi-caroten-4'-al <=> 2-Methyl-6-oxohepta-2,4-dienal + 9-cis-10'-Apo-beta-carotenal

7100. R11117
   Oxygen + alpha-Carotene <=> alpha-Ionone + 9-cis-10'-Apo-beta-carotenal

7101. R11244
   NADH|DPNH|Reducednicotinamide adenine dinucleotide| + Oxygen + H+ + alpha-Irone <=> H2O + NAD+|NAD|Nicotinamideadenine dinucleotide|DPN|Diphosphopyridinenucleotide|Nadide| + Formaldehyde + alpha-Ionone

7102. R22817
   S-Adenosyl-L-methionine|S-Adenosylmethionine|AdoMet|SAM| + alpha-Ionone <=> S-Adenosyl-L-homocysteine|S-Adenosylhomocysteine| + H+ + alpha-Irone

7103. R22697
   S-Adenosyl-L-methionine|S-Adenosylmethionine|AdoMet|SAM| + Tricin <=> S-Adenosyl-L-homocysteine|S-Adenosylhomocysteine| + H+ + 3',4',5'-O-Trimethyltricetin

7104. R18853
   2 NADPH + Oxygen + H+ + 3',4',5'-O-Trimethyltricetin <=> H2O + 2 NADP+|NADP|Nicotinamideadenine dinucleotide phosphate|beta-Nicotinamideadenine dinucleotide phosphate|TPN|Triphosphopyridinenucleotide| + Methanol + Tricin

7105. R18366
   2 NADPH + Oxygen + H+ + p-Aminosalicylic acid methyl ester <=> H2O + 2 NADP+|NADP|Nicotinamideadenine dinucleotide phosphate|beta-Nicotinamideadenine dinucleotide phosphate|TPN|Triphosphopyridinenucleotide| + Methanol + 4-Aminosalicylate

7106. R18367
   2 NADPH + Oxygen + H+ + Orthoform <=> H2O + 2 NADP+|NADP|Nicotinamideadenine dinucleotide phosphate|beta-Nicotinamideadenine dinucleotide phosphate|TPN|Triphosphopyridinenucleotide| + Methanol + 3-Amino-4-hydroxybenzoate

7107. R18380
   2 NADPH + Oxygen + H+ + 4-[2,2-Dichloro-1-(4-methoxyphenyl)ethenyl]phenol <=> H2O + 2 NADP+|NADP|Nicotinamideadenine dinucleotide phosphate|beta-Nicotinamideadenine dinucleotide phosphate|TPN|Triphosphopyridinenucleotide| + Methanol + 1,1-Dichloro-2,2-bis(4-hydroxyphenyl)ethylene

7108. R22914
   S-Adenosyl-L-methionine|S-Adenosylmethionine|AdoMet|SAM| + 1,1-Dichloro-2,2-bis(4-hydroxyphenyl)ethylene <=> S-Adenosyl-L-homocysteine|S-Adenosylhomocysteine| + H+ + 4-[2,2-Dichloro-1-(4-methoxyphenyl)ethenyl]phenol

7109. R18384
   2 NADPH + Oxygen + H+ + p,p'-Methoxychlor olefin <=> H2O + 2 NADP+|NADP|Nicotinamideadenine dinucleotide phosphate|beta-Nicotinamideadenine dinucleotide phosphate|TPN|Triphosphopyridinenucleotide| + Methanol + 4-[2,2-Dichloro-1-(4-methoxyphenyl)ethenyl]phenol

7110. R22913
   S-Adenosyl-L-methionine|S-Adenosylmethionine|AdoMet|SAM| + 4-[2,2-Dichloro-1-(4-methoxyphenyl)ethenyl]phenol <=> S-Adenosyl-L-homocysteine|S-Adenosylhomocysteine| + H+ + p,p'-Methoxychlor olefin

7111. R24963
   S-Adenosyl-L-homocysteine|S-Adenosylhomocysteine| + p,p'-Methoxychlor olefin <=> S-Adenosyl-L-methionine|S-Adenosylmethionine|AdoMet|SAM| + 4-[2,2-Dichloro-1-(4-methoxyphenyl)ethenyl]phenol

7112. R24964
   S-Adenosyl-L-homocysteine|S-Adenosylhomocysteine| + 4-[2,2-Dichloro-1-(4-methoxyphenyl)ethenyl]phenol <=> S-Adenosyl-L-methionine|S-Adenosylmethionine|AdoMet|SAM| + 1,1-Dichloro-2,2-bis(4-hydroxyphenyl)ethylene

7113. R25892
   5,6,7,8-Tetrahydromethanopterin|H4MPT|Tetrahydromethanopterin| + 4-[2,2-Dichloro-1-(4-methoxyphenyl)ethenyl]phenol <=> 5-Methyl-5,6,7,8-tetrahydromethanopterin|5-Methyltetrahydromethanopterin|5-Methyl-H4MPT| + 1,1-Dichloro-2,2-bis(4-hydroxyphenyl)ethylene

7114. R133326
   1,1,1-Trichloro-2,2-bis(4-hydroxyphenyl)ethane <=> Cl- + 1,1-Dichloro-2,2-bis(4-hydroxyphenyl)ethylene

7115. R12620
   NADH|DPNH|Reducednicotinamide adenine dinucleotide| + Oxygen + H+ + 2,5-Dichlorophenol <=> NAD+|NAD|Nicotinamideadenine dinucleotide|DPN|Diphosphopyridinenucleotide|Nadide| + Cl- + 5-Chloro-1,2,4-trihydroxybenzene

7116. R1658
   H2O + NAD+|NAD|Nicotinamideadenine dinucleotide|DPN|Diphosphopyridinenucleotide|Nadide| + 2-Aminomalonate semialdehyde <=> NADH|DPNH|Reducednicotinamide adenine dinucleotide| + H+ + Aminomalonate

7117. R1661
   H2O + NAD+|NAD|Nicotinamideadenine dinucleotide|DPN|Diphosphopyridinenucleotide|Nadide| + 1-Methylxanthine <=> NADH|DPNH|Reducednicotinamide adenine dinucleotide| + H+ + 1-Methyluric acid

7118. R1717
   H2O + NADP+|NADP|Nicotinamideadenine dinucleotide phosphate|beta-Nicotinamideadenine dinucleotide phosphate|TPN|Triphosphopyridinenucleotide| + 1-Methylxanthine <=> NADPH + H+ + 1-Methyluric acid

7119. R8401
   H2O + Oxygen + 1,7-Dimethyluric acid <=> Hydrogen peroxide|H2O2|Oxydol| + Formaldehyde + 1-Methyluric acid

7120. R8405
   H2O + Oxygen + 1-Methyluric acid <=> Hydrogen peroxide|H2O2|Oxydol| + Formaldehyde + Urate

7121. R5639
   H2O + Oxygen + 4-Sulfobenzaldehyde <=> Hydrogen peroxide|H2O2|Oxydol| + 4-Sulfobenzoate

7122. R2105
   H2O + NADP+|NADP|Nicotinamideadenine dinucleotide phosphate|beta-Nicotinamideadenine dinucleotide phosphate|TPN|Triphosphopyridinenucleotide| + 4-Sulfobenzaldehyde <=> NADPH + H+ + 4-Sulfobenzoate

7123. R12925
   NADPH + Oxygen + H+ + 4-Sulfobenzaldehyde <=> H2O + NADP+|NADP|Nicotinamideadenine dinucleotide phosphate|beta-Nicotinamideadenine dinucleotide phosphate|TPN|Triphosphopyridinenucleotide| + 4-Sulfobenzoate

7124. R16469
   NADH|DPNH|Reducednicotinamide adenine dinucleotide| + Oxygen + H+ + 4-Sulfobenzaldehyde <=> H2O + NAD+|NAD|Nicotinamideadenine dinucleotide|DPN|Diphosphopyridinenucleotide|Nadide| + 4-Sulfobenzoate

7125. R17136
   NADPH + Oxygen + H+ + 4-Sulfobenzoate <=> H2O + NADP+|NADP|Nicotinamideadenine dinucleotide phosphate|beta-Nicotinamideadenine dinucleotide phosphate|TPN|Triphosphopyridinenucleotide| + CO2 + p-Phenolsulfonic acid

7126. R12999
   NADPH + Oxygen + H+ + p-Phenolsulfonic acid <=> H2O + NADP+|NADP|Nicotinamideadenine dinucleotide phosphate|beta-Nicotinamideadenine dinucleotide phosphate|TPN|Triphosphopyridinenucleotide| + 4-Sulfocatechol

7127. R12617
   NADH|DPNH|Reducednicotinamide adenine dinucleotide| + Oxygen + H+ + 4-Aminobenzenesulfonate <=> NAD+|NAD|Nicotinamideadenine dinucleotide|DPN|Diphosphopyridinenucleotide|Nadide| + Ammonia + 4-Sulfocatechol

7128. R1673
   NADH|DPNH|Reducednicotinamide adenine dinucleotide| + H+ + XTP <=> H2O + NAD+|NAD|Nicotinamideadenine dinucleotide|DPN|Diphosphopyridinenucleotide|Nadide| + ITP

7129. R1674
   NADH|DPNH|Reducednicotinamide adenine dinucleotide| + H+ + XDP <=> H2O + NAD+|NAD|Nicotinamideadenine dinucleotide|DPN|Diphosphopyridinenucleotide|Nadide| + IDP

7130. R1730
   NADPH + H+ + XDP <=> H2O + NADP+|NADP|Nicotinamideadenine dinucleotide phosphate|beta-Nicotinamideadenine dinucleotide phosphate|TPN|Triphosphopyridinenucleotide| + IDP

7131. R10252
   NADPH + GDP + H+ <=> NADP+|NADP|Nicotinamideadenine dinucleotide phosphate|beta-Nicotinamideadenine dinucleotide phosphate|TPN|Triphosphopyridinenucleotide| + Ammonia + IDP

7132. R14012
   NADPH + Oxygen + H+ + dIDP <=> H2O + NADP+|NADP|Nicotinamideadenine dinucleotide phosphate|beta-Nicotinamideadenine dinucleotide phosphate|TPN|Triphosphopyridinenucleotide| + IDP

7133. R16696
   NADH|DPNH|Reducednicotinamide adenine dinucleotide| + Oxygen + H+ + dIDP <=> H2O + NAD+|NAD|Nicotinamideadenine dinucleotide|DPN|Diphosphopyridinenucleotide|Nadide| + IDP

7134. R20459
   Oxygen + 2 H+ + dIDP <=> H2O + IDP

7135. R21633
   H2O + Oxygen + IDP <=> Hydrogen peroxide|H2O2|Oxydol| + XDP

7136. R14015
   NADPH + Oxygen + H+ + dXDP <=> H2O + NADP+|NADP|Nicotinamideadenine dinucleotide phosphate|beta-Nicotinamideadenine dinucleotide phosphate|TPN|Triphosphopyridinenucleotide| + XDP

7137. R16541
   NADH|DPNH|Reducednicotinamide adenine dinucleotide| + Oxygen + H+ + dXDP <=> H2O + NAD+|NAD|Nicotinamideadenine dinucleotide|DPN|Diphosphopyridinenucleotide|Nadide| + XDP

7138. R20462
   Oxygen + 2 H+ + dXDP <=> H2O + XDP

7139. R21653
   H2O + Thioredoxin disulfide|Oxidizedthioredoxin|Thioredoxinsulfide| + dXDP <=> XDP

7140. R21713
   Thioredoxin + XDP <=> H2O + Thioredoxin disulfide|Oxidizedthioredoxin|Thioredoxinsulfide| + dXDP

7141. R1687
   NADH|DPNH|Reducednicotinamide adenine dinucleotide| + H+ + dXDP <=> H2O + NAD+|NAD|Nicotinamideadenine dinucleotide|DPN|Diphosphopyridinenucleotide|Nadide| + dIDP

7142. R1746
   NADPH + H+ + dXDP <=> H2O + NADP+|NADP|Nicotinamideadenine dinucleotide phosphate|beta-Nicotinamideadenine dinucleotide phosphate|TPN|Triphosphopyridinenucleotide| + dIDP

7143. R10246
   NADPH + H+ + dGDP <=> NADP+|NADP|Nicotinamideadenine dinucleotide phosphate|beta-Nicotinamideadenine dinucleotide phosphate|TPN|Triphosphopyridinenucleotide| + Ammonia + dIDP

7144. R21636
   H2O + Oxygen + dIDP <=> Hydrogen peroxide|H2O2|Oxydol| + dXDP

7145. R60429
   Phosphoenolpyruvate + dXDP <=> Pyruvate + dXTP

7146. R1688
   NADH|DPNH|Reducednicotinamide adenine dinucleotide| + H+ + dXTP <=> H2O + NAD+|NAD|Nicotinamideadenine dinucleotide|DPN|Diphosphopyridinenucleotide|Nadide| + dITP

7147. R1747
   NADPH + H+ + dXTP <=> H2O + NADP+|NADP|Nicotinamideadenine dinucleotide phosphate|beta-Nicotinamideadenine dinucleotide phosphate|TPN|Triphosphopyridinenucleotide| + dITP

7148. R10247
   NADPH + H+ + dGTP <=> NADP+|NADP|Nicotinamideadenine dinucleotide phosphate|beta-Nicotinamideadenine dinucleotide phosphate|TPN|Triphosphopyridinenucleotide| + Ammonia + dITP

7149. R14013
   NADPH + Oxygen + H+ + dITP <=> H2O + NADP+|NADP|Nicotinamideadenine dinucleotide phosphate|beta-Nicotinamideadenine dinucleotide phosphate|TPN|Triphosphopyridinenucleotide| + ITP

7150. R1024
   NADPH + H+ + Coriose <=> NADP+|NADP|Nicotinamideadenine dinucleotide phosphate|beta-Nicotinamideadenine dinucleotide phosphate|TPN|Triphosphopyridinenucleotide| + Perseitol

7151. R1026
   NADP+|NADP|Nicotinamideadenine dinucleotide phosphate|beta-Nicotinamideadenine dinucleotide phosphate|TPN|Triphosphopyridinenucleotide| + Glaucarubin <=> NADPH + H+ + Glaucarubinone

7152. R13096
   NADPH + Oxygen + H+ + Ailanthinone <=> H2O + NADP+|NADP|Nicotinamideadenine dinucleotide phosphate|beta-Nicotinamideadenine dinucleotide phosphate|TPN|Triphosphopyridinenucleotide| + Glaucarubinone

7153. R1030
   NADPH + H+ + Malonaldehyde <=> NADP+|NADP|Nicotinamideadenine dinucleotide phosphate|beta-Nicotinamideadenine dinucleotide phosphate|TPN|Triphosphopyridinenucleotide| + 3-Hydroxypropanal

7154. R1032
   NADPH + H+ + 3'-Keto-3'-deoxy-AMP <=> NADP+|NADP|Nicotinamideadenine dinucleotide phosphate|beta-Nicotinamideadenine dinucleotide phosphate|TPN|Triphosphopyridinenucleotide| + AMP

7155. R1038
   NADPH + H+ + UDP-2-acetamido-3-dehydro-2-deoxy-alpha-D-glucopyranose <=> NADP+|NADP|Nicotinamideadenine dinucleotide phosphate|beta-Nicotinamideadenine dinucleotide phosphate|TPN|Triphosphopyridinenucleotide| + UDP-N-acetyl-alpha-D-glucosamine|UDP-N-acetyl-D-glucosamine|UDP-N-acetylglucosamine|

7156. R16216
   NADH|DPNH|Reducednicotinamide adenine dinucleotide| + Oxygen + H+ + UDP-2-acetamido-2,6-dideoxy-beta-L-talose <=> H2O + NAD+|NAD|Nicotinamideadenine dinucleotide|DPN|Diphosphopyridinenucleotide|Nadide| + UDP-N-acetyl-alpha-D-glucosamine|UDP-N-acetyl-D-glucosamine|UDP-N-acetylglucosamine|

7157. R1677
   H2O + NAD+|NAD|Nicotinamideadenine dinucleotide|DPN|Diphosphopyridinenucleotide|Nadide| + Guanine <=> NADH|DPNH|Reducednicotinamide adenine dinucleotide| + H+ + 8-Oxoguanine

7158. R1733
   H2O + NADP+|NADP|Nicotinamideadenine dinucleotide phosphate|beta-Nicotinamideadenine dinucleotide phosphate|TPN|Triphosphopyridinenucleotide| + Guanine <=> NADPH + H+ + 8-Oxoguanine

7159. R21629
   H2O + Oxygen + Guanine <=> Hydrogen peroxide|H2O2|Oxydol| + 8-Oxoguanine

7160. R130513
   H2O + 8-Oxoguanine <=> Ammonia + Urate

7161. R1739
   H2O + NADP+|NADP|Nicotinamideadenine dinucleotide phosphate|beta-Nicotinamideadenine dinucleotide phosphate|TPN|Triphosphopyridinenucleotide| + Xanthine <=> NADPH + H+ + Urate

7162. R8400
   H2O + Oxygen + 7-Methyluric acid <=> Hydrogen peroxide|H2O2|Oxydol| + Formaldehyde + Urate

7163. R5641
   H2O + Oxygen + Chloroacetaldehyde <=> Hydrogen peroxide|H2O2|Oxydol| + Chloroacetic acid

7164. R5642
   H2O + Oxygen + p-Tolualdehyde <=> Hydrogen peroxide|H2O2|Oxydol| + Toluate

7165. R1820
   H2O + NAD+|NAD|Nicotinamideadenine dinucleotide|DPN|Diphosphopyridinenucleotide|Nadide| + p-Tolualdehyde <=> NADH|DPNH|Reducednicotinamide adenine dinucleotide| + H+ + Toluate

7166. R12934
   NADPH + Oxygen + H+ + p-Tolualdehyde <=> H2O + NADP+|NADP|Nicotinamideadenine dinucleotide phosphate|beta-Nicotinamideadenine dinucleotide phosphate|TPN|Triphosphopyridinenucleotide| + Toluate

7167. R14462
   NADPH + Oxygen + H+ + Toluate <=> H2O + NADP+|NADP|Nicotinamideadenine dinucleotide phosphate|beta-Nicotinamideadenine dinucleotide phosphate|TPN|Triphosphopyridinenucleotide| + 4-Methylsalicylate

7168. R13535
   NADPH + Oxygen + H+ + 4-Methylsalicylate <=> H2O + NADP+|NADP|Nicotinamideadenine dinucleotide phosphate|beta-Nicotinamideadenine dinucleotide phosphate|TPN|Triphosphopyridinenucleotide| + 4-Hydroxymethylsalicylate

7169. R13536
   NADPH + Oxygen + H+ + 4-Hydroxymethylsalicylaldehyde <=> H2O + NADP+|NADP|Nicotinamideadenine dinucleotide phosphate|beta-Nicotinamideadenine dinucleotide phosphate|TPN|Triphosphopyridinenucleotide| + 4-Hydroxymethylsalicylate

7170. R15720
   NADH|DPNH|Reducednicotinamide adenine dinucleotide| + Oxygen + H+ + 4-Methylsalicylate <=> H2O + NAD+|NAD|Nicotinamideadenine dinucleotide|DPN|Diphosphopyridinenucleotide|Nadide| + 4-Hydroxymethylsalicylate

7171. R15721
   NADH|DPNH|Reducednicotinamide adenine dinucleotide| + Oxygen + H+ + 4-Hydroxymethylsalicylaldehyde <=> H2O + NAD+|NAD|Nicotinamideadenine dinucleotide|DPN|Diphosphopyridinenucleotide|Nadide| + 4-Hydroxymethylsalicylate

7172. R17064
   NADPH + Oxygen + H+ + 4-Hydroxymethylsalicylate <=> H2O + NADP+|NADP|Nicotinamideadenine dinucleotide phosphate|beta-Nicotinamideadenine dinucleotide phosphate|TPN|Triphosphopyridinenucleotide| + CO2 + 4-Hydroxymethylcatechol

7173. R12671
   NADH|DPNH|Reducednicotinamide adenine dinucleotide| + Oxygen + H+ + 4-Sulfobenzyl alcohol <=> NAD+|NAD|Nicotinamideadenine dinucleotide|DPN|Diphosphopyridinenucleotide|Nadide| + Sulfite + 4-Hydroxymethylcatechol

7174. R12929
   NADPH + Oxygen + H+ + 4-Methylcatechol <=> H2O + NADP+|NADP|Nicotinamideadenine dinucleotide phosphate|beta-Nicotinamideadenine dinucleotide phosphate|TPN|Triphosphopyridinenucleotide| + 4-Hydroxymethylcatechol

7175. R13806
   NADPH + Oxygen + H+ + p-Hydroxybenzyl alcohol <=> H2O + NADP+|NADP|Nicotinamideadenine dinucleotide phosphate|beta-Nicotinamideadenine dinucleotide phosphate|TPN|Triphosphopyridinenucleotide| + 4-Hydroxymethylcatechol

7176. R14617
   NADPH + Oxygen + H+ + 3-Hydroxybenzyl alcohol <=> H2O + NADP+|NADP|Nicotinamideadenine dinucleotide phosphate|beta-Nicotinamideadenine dinucleotide phosphate|TPN|Triphosphopyridinenucleotide| + 4-Hydroxymethylcatechol

7177. R15049
   NADH|DPNH|Reducednicotinamide adenine dinucleotide| + Oxygen + H+ + 4-Methylcatechol <=> H2O + NAD+|NAD|Nicotinamideadenine dinucleotide|DPN|Diphosphopyridinenucleotide|Nadide| + 4-Hydroxymethylcatechol

7178. R16035
   NADH|DPNH|Reducednicotinamide adenine dinucleotide| + Oxygen + H+ + p-Hydroxybenzyl alcohol <=> H2O + NAD+|NAD|Nicotinamideadenine dinucleotide|DPN|Diphosphopyridinenucleotide|Nadide| + 4-Hydroxymethylcatechol

7179. R16295
   NADH|DPNH|Reducednicotinamide adenine dinucleotide| + Oxygen + H+ + 3-Hydroxybenzyl alcohol <=> H2O + NAD+|NAD|Nicotinamideadenine dinucleotide|DPN|Diphosphopyridinenucleotide|Nadide| + 4-Hydroxymethylcatechol

7180. R18359
   2 NADPH + Oxygen + H+ + 4-Hydroxymethylsalicylaldehyde <=> H2O + 2 NADP+|NADP|Nicotinamideadenine dinucleotide phosphate|beta-Nicotinamideadenine dinucleotide phosphate|TPN|Triphosphopyridinenucleotide| + Formaldehyde + 4-Hydroxymethylcatechol

7181. R18360
   2 NADPH + Oxygen + H+ + 4-Hydroxymethylsalicylate <=> H2O + 2 NADP+|NADP|Nicotinamideadenine dinucleotide phosphate|beta-Nicotinamideadenine dinucleotide phosphate|TPN|Triphosphopyridinenucleotide| + Formate + 4-Hydroxymethylcatechol

7182. R19643
   2 NADPH + Oxygen + H+ + Vanillyl alcohol <=> H2O + 2 NADP+|NADP|Nicotinamideadenine dinucleotide phosphate|beta-Nicotinamideadenine dinucleotide phosphate|TPN|Triphosphopyridinenucleotide| + Methanol + 4-Hydroxymethylcatechol

7183. R20896
   Oxygen + Tetrahydrobiopterin + p-Hydroxybenzyl alcohol <=> 4-Hydroxymethylcatechol + 4a-Hydroxytetrahydrobiopterin

7184. R22060
   NADH|DPNH|Reducednicotinamide adenine dinucleotide| + H+ + 4-Hydroxymethylcatechol <=> H2O + NAD+|NAD|Nicotinamideadenine dinucleotide|DPN|Diphosphopyridinenucleotide|Nadide| + 4-Methylcatechol

7185. R1691
   H2O + NAD+|NAD|Nicotinamideadenine dinucleotide|DPN|Diphosphopyridinenucleotide|Nadide| + Imidazole <=> NADH|DPNH|Reducednicotinamide adenine dinucleotide| + H+ + Imidazol-2-one

7186. R1729
   H2O + NADP+|NADP|Nicotinamideadenine dinucleotide phosphate|beta-Nicotinamideadenine dinucleotide phosphate|TPN|Triphosphopyridinenucleotide| + Imidazole <=> NADPH + H+ + Imidazol-2-one

7187. R21634
   H2O + Oxygen + Imidazole <=> Hydrogen peroxide|H2O2|Oxydol| + Imidazol-2-one

7188. R5643
   H2O + Oxygen + 2-Hydroxy-5-methyl-cis,cis-muconic semialdehyde <=> Hydrogen peroxide|H2O2|Oxydol| + 2-Hydroxy-5-methyl-cis,cis-muconate

7189. R5644
   H2O + Oxygen + 3-Methylbenzaldehyde <=> Hydrogen peroxide|H2O2|Oxydol| + m-Methylbenzoate

7190. R5645
   H2O + Oxygen + 2-Methylbenzaldehyde <=> Hydrogen peroxide|H2O2|Oxydol| + o-Toluate

7191. R5646
   H2O + Oxygen + 3-Pyridinaldehyde <=> Hydrogen peroxide|H2O2|Oxydol| + Nicotinate

7192. R1823
   H2O + NAD+|NAD|Nicotinamideadenine dinucleotide|DPN|Diphosphopyridinenucleotide|Nadide| + 3-Pyridinaldehyde <=> NADH|DPNH|Reducednicotinamide adenine dinucleotide| + H+ + Nicotinate

7193. R1954
   H2O + NADP+|NADP|Nicotinamideadenine dinucleotide phosphate|beta-Nicotinamideadenine dinucleotide phosphate|TPN|Triphosphopyridinenucleotide| + 3-Pyridinaldehyde <=> NADPH + H+ + Nicotinate

7194. R12993
   NADPH + Oxygen + H+ + 3-Pyridinaldehyde <=> H2O + NADP+|NADP|Nicotinamideadenine dinucleotide phosphate|beta-Nicotinamideadenine dinucleotide phosphate|TPN|Triphosphopyridinenucleotide| + Nicotinate

7195. R14326
   NADPH + Oxygen + H+ + Nicotinate <=> H2O + NADP+|NADP|Nicotinamideadenine dinucleotide phosphate|beta-Nicotinamideadenine dinucleotide phosphate|TPN|Triphosphopyridinenucleotide| + 6-Hydroxynicotinate

7196. R1039
   NADPH + H+ + 2-Aminomalonate semialdehyde <=> NADP+|NADP|Nicotinamideadenine dinucleotide phosphate|beta-Nicotinamideadenine dinucleotide phosphate|TPN|Triphosphopyridinenucleotide| + L-Serine

7197. R1040
   NADPH + H+ + 3-Ketosucrose <=> NADP+|NADP|Nicotinamideadenine dinucleotide phosphate|beta-Nicotinamideadenine dinucleotide phosphate|TPN|Triphosphopyridinenucleotide| + Sucrose

7198. R1041
   NADPH + H+ + 3-Dehydro-D-glucose 6-phosphate <=> NADP+|NADP|Nicotinamideadenine dinucleotide phosphate|beta-Nicotinamideadenine dinucleotide phosphate|TPN|Triphosphopyridinenucleotide| + D-Glucose 6-phosphate

7199. R1049
   NADPH + H+ + Hydroxypyruvaldehyde phosphate <=> NADP+|NADP|Nicotinamideadenine dinucleotide phosphate|beta-Nicotinamideadenine dinucleotide phosphate|TPN|Triphosphopyridinenucleotide| + D-Glyceraldehyde 3-phosphate

7200. R3016
   NADH|DPNH|Reducednicotinamide adenine dinucleotide| + H+ + S-Methyl-3-phospho-1-thio-D-glycerate <=> NAD+|NAD|Nicotinamideadenine dinucleotide|DPN|Diphosphopyridinenucleotide|Nadide| + D-Glyceraldehyde 3-phosphate + Methanethiol

7201. R3119
   NADP+|NADP|Nicotinamideadenine dinucleotide phosphate|beta-Nicotinamideadenine dinucleotide phosphate|TPN|Triphosphopyridinenucleotide| + D-Glyceraldehyde 3-phosphate + Methanethiol <=> NADPH + S-Methyl-3-phospho-1-thio-D-glycerate

7202. R27692
   Orthophosphate + S-Methyl-3-phospho-1-thio-D-glycerate <=> 3-Phospho-D-glyceroyl phosphate + Methanethiol

7203. R19025
   2 NADPH + Oxygen + H+ + 3-Phospho-D-glyceroyl phosphate <=> H2O + 2 NADP+|NADP|Nicotinamideadenine dinucleotide phosphate|beta-Nicotinamideadenine dinucleotide phosphate|TPN|Triphosphopyridinenucleotide| + Orthophosphate + 3-Phospho-D-glycerate

7204. R11897
   Oxygen + 2-Oxo-3-hydroxy-4-phosphobutanoate + Sulfoacetate <=> CO2 + Glyoxylate + Sulfite + 3-Phospho-D-glycerate

7205. R11963
   Oxygen + 2-Oxo-3-hydroxy-4-phosphobutanoate + Alkanesulfonate <=> CO2 + Aldehyde + Sulfite + 3-Phospho-D-glycerate

7206. R12029
   Oxygen + 2-Oxo-3-hydroxy-4-phosphobutanoate + L-Homocysteic acid <=> CO2 + Sulfite + 3-Phospho-D-glycerate + L-Aspartate 4-semialdehyde

7207. R12095
   Oxygen + 2-Oxo-3-hydroxy-4-phosphobutanoate + (R)-2,3-Dihydroxypropane-1-sulfonate <=> CO2 + Sulfite + 3-Phospho-D-glycerate + D-Glyceraldehyde

7208. R12161
   Oxygen + 2-Oxo-3-hydroxy-4-phosphobutanoate + Sulfoquinovose <=> CO2 + Sulfite + 3-Phospho-D-glycerate + D-galacto-Hexodialdose

7209. R12227
   Oxygen + Taurine + 2-Oxo-3-hydroxy-4-phosphobutanoate <=> CO2 + Sulfite + 3-Phospho-D-glycerate + Aminoacetaldehyde

7210. R12293
   Oxygen + L-Cysteate + 2-Oxo-3-hydroxy-4-phosphobutanoate <=> CO2 + Sulfite + 3-Phospho-D-glycerate + 2-Aminomalonate semialdehyde

7211. R12359
   Oxygen + Sulfoacetaldehyde + 2-Oxo-3-hydroxy-4-phosphobutanoate <=> CO2 + Sulfite + 3-Phospho-D-glycerate + Glyoxal

7212. R12346
   Oxygen + Sulfoacetaldehyde + 4-Hydroxy-4-methyl-2-oxoadipate <=> CO2 + Sulfite + 3-Hydroxy-3-methylglutarate + Glyoxal

7213. R12347
   Oxygen + Sulfoacetaldehyde + (1E)-4-Oxobut-1-ene-1,2,4-tricarboxylate <=> CO2 + Sulfite + cis-Aconitate + Glyoxal

7214. R12348
   Oxygen + Sulfoacetaldehyde + (4R,5S)-4,5,6-Trihydroxy-2,3-dioxohexanoate <=> CO2 + Sulfite + 2-Dehydro-D-xylonate + Glyoxal

7215. R12349
   Oxygen + Sulfoacetaldehyde + 3-Sulfopyruvate <=> CO2 + Sulfite + Sulfoacetate + Glyoxal

7216. R11837
   Oxygen + Sulfoacetate + 2-Oxo-4-phenylbutyric acid <=> CO2 + Glyoxylate + Sulfite + Phenylpropanoate

7217. R10819
   2 H2O + Acrylic acid + Carfecillin <=> Hydrogen peroxide|H2O2|Oxydol| + Phenylpropanoate + Carbenicillin

7218. R5647
   H2O + Oxygen + 3-Methylbutanal <=> Hydrogen peroxide|H2O2|Oxydol| + 3-Methylbutanoic acid

7219. R5649
   H2O + Oxygen + Indole-3-carboxaldehyde <=> Hydrogen peroxide|H2O2|Oxydol| + Indole-3-carboxylate

7220. R1826
   H2O + NAD+|NAD|Nicotinamideadenine dinucleotide|DPN|Diphosphopyridinenucleotide|Nadide| + Indole-3-carboxaldehyde <=> NADH|DPNH|Reducednicotinamide adenine dinucleotide| + H+ + Indole-3-carboxylate

7221. R1957
   H2O + NADP+|NADP|Nicotinamideadenine dinucleotide phosphate|beta-Nicotinamideadenine dinucleotide phosphate|TPN|Triphosphopyridinenucleotide| + Indole-3-carboxaldehyde <=> NADPH + H+ + Indole-3-carboxylate

7222. R13049
   NADPH + Oxygen + H+ + Indole-3-carboxaldehyde <=> H2O + NADP+|NADP|Nicotinamideadenine dinucleotide phosphate|beta-Nicotinamideadenine dinucleotide phosphate|TPN|Triphosphopyridinenucleotide| + Indole-3-carboxylate

7223. R15190
   NADH|DPNH|Reducednicotinamide adenine dinucleotide| + Oxygen + H+ + Indole-3-carboxaldehyde <=> H2O + NAD+|NAD|Nicotinamideadenine dinucleotide|DPN|Diphosphopyridinenucleotide|Nadide| + Indole-3-carboxylate

7224. R17165
   H2O + NADP+|NADP|Nicotinamideadenine dinucleotide phosphate|beta-Nicotinamideadenine dinucleotide phosphate|TPN|Triphosphopyridinenucleotide| + CO2 + Indoxyl <=> NADPH + Oxygen + H+ + Indole-3-carboxylate

7225. R17293
   H2O + NAD+|NAD|Nicotinamideadenine dinucleotide|DPN|Diphosphopyridinenucleotide|Nadide| + CO2 + Indoxyl <=> NADH|DPNH|Reducednicotinamide adenine dinucleotide| + Oxygen + H+ + Indole-3-carboxylate

7226. R18321
   2 NADPH + Oxygen + H+ + Tropisetron <=> H2O + 2 NADP+|NADP|Nicotinamideadenine dinucleotide phosphate|beta-Nicotinamideadenine dinucleotide phosphate|TPN|Triphosphopyridinenucleotide| + Tropine + Indole-3-carboxylate

7227. R18856
   2 NADPH + Oxygen + H+ + Indole-3-carboxylate <=> H2O + 2 NADP+|NADP|Nicotinamideadenine dinucleotide phosphate|beta-Nicotinamideadenine dinucleotide phosphate|TPN|Triphosphopyridinenucleotide| + Formate + Indoxyl

7228. R10978
   Oxygen + Indoxyl <=> Formylanthranilate

7229. R1944
   H2O + NAD+|NAD|Nicotinamideadenine dinucleotide|DPN|Diphosphopyridinenucleotide|Nadide| + 2-Formylaminobenzaldehyde <=> NADH|DPNH|Reducednicotinamide adenine dinucleotide| + H+ + Formylanthranilate

7230. R1696
   H2O + NAD+|NAD|Nicotinamideadenine dinucleotide|DPN|Diphosphopyridinenucleotide|Nadide| + 5'-Acylphosphoinosine <=> NADH|DPNH|Reducednicotinamide adenine dinucleotide| + H+ + 5'-Acylphosphouridine

7231. R1753
   H2O + NADP+|NADP|Nicotinamideadenine dinucleotide phosphate|beta-Nicotinamideadenine dinucleotide phosphate|TPN|Triphosphopyridinenucleotide| + 5'-Acylphosphoinosine <=> NADPH + H+ + 5'-Acylphosphouridine

7232. R19317
   2 NADPH + Oxygen + H+ + 5'-Acylphosphouridine <=> H2O + 2 NADP+|NADP|Nicotinamideadenine dinucleotide phosphate|beta-Nicotinamideadenine dinucleotide phosphate|TPN|Triphosphopyridinenucleotide| + Carboxylate + Xanthosine 5'-phosphate

7233. R4600
   Oxygen + 2-Oxo acid + Indolepyruvate <=> 2 CO2 + Carboxylate + Indole-3-acetate

7234. R4603
   Oxygen + 2-Oxo acid + Oxalureate <=> 2 CO2 + Carboxylate + Urea-1-carboxylate

7235. R4606
   Oxygen + 2-Oxo acid + 5-Guanidino-2-oxopentanoate <=> 2 CO2 + Carboxylate + 4-Guanidinobutanoate

7236. R4616
   Oxygen + 2-Oxo acid + 3-Phosphonooxypyruvate <=> 2 CO2 + Carboxylate + 2-Phosphoglycolate

7237. R4618
   Oxygen + 2-Oxo acid + 4-Hydroxy-2-oxopentanoate <=> 2 CO2 + Carboxylate + (R)-3-Hydroxybutanoate

7238. R4620
   Oxygen + 2-Oxo acid + 2-Dehydro-D-galactonate <=> 2 CO2 + Carboxylate + D-Xylonate

7239. R4074
   Oxygen + 4-Methyl-2-oxopentanoate + 2-Dehydro-D-galactonate <=> 2 CO2 + D-Xylonate + 3-Methylbutanoic acid

7240. R4175
   Oxygen + 2-Oxohexanoic acid + 2-Dehydro-D-galactonate <=> 2 CO2 + D-Xylonate + Pentanoate

7241. R4319
   Oxygen + 2-Oxoadipate + 2-Dehydro-D-galactonate <=> 2 CO2 + Glutarate + D-Xylonate

7242. R4315
   Oxygen + 2-Oxoadipate + 3-Phosphonooxypyruvate <=> 2 CO2 + Glutarate + 2-Phosphoglycolate

7243. R4317
   Oxygen + 2-Oxoadipate + 4-Hydroxy-2-oxopentanoate <=> 2 CO2 + Glutarate + (R)-3-Hydroxybutanoate

7244. R4329
   Oxygen + 2-Oxoadipate + L-2-Amino-6-oxoheptanedioate <=> 2 CO2 + Glutarate + L-2-Aminoadipate

7245. R4332
   Oxygen + 2-Oxoadipate + 5-(3'-Carboxy-3'-oxopropyl)-4,6-dihydroxypicolinate <=> 2 CO2 + Glutarate + 5-(2'-Carboxyethyl)-4,6-dihydroxypicolinate

7246. R4087
   Oxygen + 4-Methyl-2-oxopentanoate + 5-(3'-Carboxy-3'-oxopropyl)-4,6-dihydroxypicolinate <=> 2 CO2 + 5-(2'-Carboxyethyl)-4,6-dihydroxypicolinate + 3-Methylbutanoic acid

7247. R4188
   Oxygen + 2-Oxohexanoic acid + 5-(3'-Carboxy-3'-oxopropyl)-4,6-dihydroxypicolinate <=> 2 CO2 + Pentanoate + 5-(2'-Carboxyethyl)-4,6-dihydroxypicolinate

7248. R4237
   Oxygen + 2-Oxoglutarate + 5-(3'-Carboxy-3'-oxopropyl)-4,6-dihydroxypicolinate <=> 2 CO2 + Succinate + 5-(2'-Carboxyethyl)-4,6-dihydroxypicolinate

7249. R4467
   Oxygen + 3-(4-Hydroxyphenyl)pyruvate + 5-(3'-Carboxy-3'-oxopropyl)-4,6-dihydroxypicolinate <=> 2 CO2 + 4-Hydroxyphenylacetate + 5-(2'-Carboxyethyl)-4,6-dihydroxypicolinate

7250. R4510
   Oxygen + 4-Methylthio-2-oxobutanoic acid + 5-(3'-Carboxy-3'-oxopropyl)-4,6-dihydroxypicolinate <=> 2 CO2 + 5-(2'-Carboxyethyl)-4,6-dihydroxypicolinate + 3-(Methylthio)propanoate

7251. R4633
   Oxygen + 2-Oxo acid + 5-(3'-Carboxy-3'-oxopropyl)-4,6-dihydroxypicolinate <=> 2 CO2 + Carboxylate + 5-(2'-Carboxyethyl)-4,6-dihydroxypicolinate

7252. R4672
   Oxygen + Phenylpyruvate + 5-(3'-Carboxy-3'-oxopropyl)-4,6-dihydroxypicolinate <=> 2 CO2 + 5-(2'-Carboxyethyl)-4,6-dihydroxypicolinate + Phenylacetic acid

7253. R4852
   Oxygen + Indolepyruvate + 5-(3'-Carboxy-3'-oxopropyl)-4,6-dihydroxypicolinate <=> 2 CO2 + Indole-3-acetate + 5-(2'-Carboxyethyl)-4,6-dihydroxypicolinate

7254. R4948
   Oxygen + Oxalureate + 5-(3'-Carboxy-3'-oxopropyl)-4,6-dihydroxypicolinate <=> 2 CO2 + Urea-1-carboxylate + 5-(2'-Carboxyethyl)-4,6-dihydroxypicolinate

7255. R5007
   Oxygen + 2-Oxosuccinamate + 5-(3'-Carboxy-3'-oxopropyl)-4,6-dihydroxypicolinate <=> 2 CO2 + Monoamide of dicarboxylate + 5-(2'-Carboxyethyl)-4,6-dihydroxypicolinate

7256. R5004
   Oxygen + 2-Oxosuccinamate + L-2-Amino-6-oxoheptanedioate <=> 2 CO2 + L-2-Aminoadipate + Monoamide of dicarboxylate

7257. R5005
   Oxygen + 2-Oxosuccinamate + (1E)-4-Oxobut-1-ene-1,2,4-tricarboxylate <=> 2 CO2 + cis-Aconitate + Monoamide of dicarboxylate

7258. R5006
   Oxygen + 2-Oxosuccinamate + 4-Carboxy-2-oxo-3-hexenedioate <=> 2 CO2 + cis-Aconitate + Monoamide of dicarboxylate

7259. R5748
   H2O + Ubiquinone + 2-Oxosuccinamate <=> CO2 + Ubiquinol + Monoamide of dicarboxylate

7260. R7264
   H2O + NAD+|NAD|Nicotinamideadenine dinucleotide|DPN|Diphosphopyridinenucleotide|Nadide| + N2-Malonyl-D-tryptophan <=> NADH|DPNH|Reducednicotinamide adenine dinucleotide| + H+ + Indolepyruvate + Monoamide of dicarboxylate

7261. R1167
   NADPH + H+ + Indolepyruvate <=> NADP+|NADP|Nicotinamideadenine dinucleotide phosphate|beta-Nicotinamideadenine dinucleotide phosphate|TPN|Triphosphopyridinenucleotide| + Indolelactate

7262. R10620
   Hydrogen peroxide|H2O2|Oxydol| + Indolelactate <=> 2 H2O + Indolepyruvate

7263. R3427
   Oxygen + Indolepyruvate + Parapyruvate <=> 2 CO2 + Citramalate + Indole-3-acetate

7264. R3430
   Oxygen + Oxalureate + Parapyruvate <=> 2 CO2 + Citramalate + Urea-1-carboxylate

7265. R3443
   Oxygen + 3-Phosphonooxypyruvate + Parapyruvate <=> 2 CO2 + Citramalate + 2-Phosphoglycolate

7266. R3457
   Oxygen + L-2-Amino-6-oxoheptanedioate + Parapyruvate <=> 2 CO2 + Citramalate + L-2-Aminoadipate

7267. R5709
   H2O + Ubiquinone + Parapyruvate <=> CO2 + Ubiquinol + Citramalate

7268. R11578
   NADH|DPNH|Reducednicotinamide adenine dinucleotide| + Oxygen + H+ + (2S,3R)-3-Hydroxybutane-1,2,3-tricarboxylate <=> H2O + NAD+|NAD|Nicotinamideadenine dinucleotide|DPN|Diphosphopyridinenucleotide|Nadide| + Glyoxylate + Citramalate

7269. R1697
   H2O + NAD+|NAD|Nicotinamideadenine dinucleotide|DPN|Diphosphopyridinenucleotide|Nadide| + 4-Imidazolone-5-propanoate <=> NADH|DPNH|Reducednicotinamide adenine dinucleotide| + H+ + Hydantoin-5-propionate

7270. R1699
   H2O + NAD+|NAD|Nicotinamideadenine dinucleotide|DPN|Diphosphopyridinenucleotide|Nadide| + 5-Dehydro-4-deoxy-D-glucuronate <=> NADH|DPNH|Reducednicotinamide adenine dinucleotide| + H+ + 5-Dehydro-4-deoxy-D-glucarate

7271. R1702
   H2O + NAD+|NAD|Nicotinamideadenine dinucleotide|DPN|Diphosphopyridinenucleotide|Nadide| + 4-Imidazolone-5-acetate <=> NADH|DPNH|Reducednicotinamide adenine dinucleotide| + H+ + L-5-Carboxymethylhydantoin

7272. R1758
   H2O + NADP+|NADP|Nicotinamideadenine dinucleotide phosphate|beta-Nicotinamideadenine dinucleotide phosphate|TPN|Triphosphopyridinenucleotide| + 4-Imidazolone-5-acetate <=> NADPH + H+ + L-5-Carboxymethylhydantoin

7273. R21640
   H2O + Oxygen + 4-Imidazolone-5-acetate <=> Hydrogen peroxide|H2O2|Oxydol| + L-5-Carboxymethylhydantoin

7274. R5651
   H2O + Oxygen + p-Anisaldehyde <=> Hydrogen peroxide|H2O2|Oxydol| + 4-Methoxybenzoate

7275. R1828
   H2O + NAD+|NAD|Nicotinamideadenine dinucleotide|DPN|Diphosphopyridinenucleotide|Nadide| + p-Anisaldehyde <=> NADH|DPNH|Reducednicotinamide adenine dinucleotide| + H+ + 4-Methoxybenzoate

7276. R1959
   H2O + NADP+|NADP|Nicotinamideadenine dinucleotide phosphate|beta-Nicotinamideadenine dinucleotide phosphate|TPN|Triphosphopyridinenucleotide| + p-Anisaldehyde <=> NADPH + H+ + 4-Methoxybenzoate

7277. R13356
   NADPH + Oxygen + H+ + p-Anisaldehyde <=> H2O + NADP+|NADP|Nicotinamideadenine dinucleotide phosphate|beta-Nicotinamideadenine dinucleotide phosphate|TPN|Triphosphopyridinenucleotide| + 4-Methoxybenzoate

7278. R14597
   NADPH + Oxygen + H+ + 4-Methoxybenzoate <=> H2O + NADP+|NADP|Nicotinamideadenine dinucleotide phosphate|beta-Nicotinamideadenine dinucleotide phosphate|TPN|Triphosphopyridinenucleotide| + 4-Methoxy potassium salicylate